Fatty Acid Metabolism in an organism or community that the file does not name
Subsystem of SRR9275434.asm1 (Gibbons-Lab/2021_microbiome_course_data), a genome-scale metabolic model of an organism or community that the file does not name. It holds 58 reactions and 13 genes.
The model file names no subsystems; reactions are grouped by the subsystem or pathway that their identifiers have in BiGG, VMH, KEGG or MetaCyc, so a group may be only a fragment of its pathway.

1. 3 hydroxyacyl CoA dehydratase  3 hydroxynonanoyl CoA (ECOAH15)
   H2O + Nona 2 enoyl CoA ⇌ 3 Hydroxynonanoyl CoA  (cytosol)
   Genes: k141_33_59

2. 3 hydroxyacyl CoA dehydrogenase  3 oxononaryl CoA (HACD11i)
   3 Hydroxynonanoyl CoA + NAD+ → 3 Oxononanoyl CoA + H+ + NADH  (cytosol)
   Genes: k141_31_111

3. 3 hydroxyacyl CoA dehydratase  3 hydroxy 6 acetylthiohexanoyl CoA (ECOAH23)
   6 acetylthiohex 2 enoyl CoA + H2O ⇌ 3 Hydroxy 6 acetylthiohexanoyl CoA  (cytosol)
   Genes: k141_33_59

4. 3 hydroxyacyl CoA dehydrogenase  3 oxo 6acetylthiohexanoyl CoA (HACD19i)
   3 Hydroxy 6 acetylthiohexanoyl CoA + NAD+ → 3 Oxo 6 acetylthiohexanoyl CoA + H+ + NADH  (cytosol)
   Genes: k141_31_111

5. 3 hydroxyacyl CoA dehydratase  3 hydroxy  11Z  octadecenyl CoA (ECOAH25)
   3 hydroxy 11Z octadecenyl CoA ⇌ H2O + Trans cis octadeca 2 11 dienoyl CoA  (cytosol)
   Genes: k141_33_59

6. Acyl CoA dehydrogenase  vaccenyl CoA (ACOAD22f)
   FAD + Vaccenyl coenzyme A ⇌ FADH2 + Trans cis octadeca 2 11 dienoyl CoA  (cytosol)

7. 3 hydroxyacyl CoA dehydratase  3 hydroxy  7Z  tetradecenyl CoA (ECOAH27)
   S 3 hydroxy 7Z tetradecenyl CoA ⇌ H2O + Trans cis tetradeca 2 7 dienoyl CoA  (cytosol)
   Genes: k141_33_59

8. 3 hydroxyacyl CoA dehydratase  3 hydroxy  5Z  dodedecenyl CoA (ECOAH28)
   S 3 hydroxy 5Z dodedecenyl CoA ⇌ Trans cis dodedeca 2 5 dienoyl CoA + H2O  (cytosol)
   Genes: k141_33_59

9. 3 hydroxyacyl CoA dehydratase  3 hydroxy  5Z  tetradecenyl CoA (ECOAH31)
   3-hydroxy-(5Z)-dodecenoyl-CoA ⇌ H2O + Trans cis tetradeca 2 5 dienoyl CoA  (cytosol)
   Genes: k141_33_59

10. 3 hydroxyacyl CoA dehydratase  3 hydroxy  5Z 8Z  tetradec dienyl CoA (ECOAH36)
   S 3 hydroxy 5Z 8Z tetradecedienyl CoA ⇌ H2O + Trans cis cis tetradec 2 5 8 trienoyl CoA  (cytosol)
   Genes: k141_33_59

11. 3 hydroxyacyl CoA dehydratase  3 hydroxy  6Z  dodedecenyl CoA (ECOAH37)
   S 3 hydroxy 6Z dodedecenyl CoA ⇌ Trans cis dodedec 2 6 dienoyl CoA + H2O  (cytosol)
   Genes: k141_33_59

12. 3 hydroxyacyl CoA dehydratase  3 hydroxy  4Z  decenyl CoA (ECOAH38)
   3 Hydroxy 4Z decenoyl CoA ⇌ 2 trans 4 cis decadienoyl CoA + H2O  (cytosol)
   Genes: k141_33_59

13. Linoleoyl-CoA hydrolase (18:2(9Z,12Z)) (FACOAE1829Z12Z), EC 3.1.2.2
   H2O + Linoleic coenzyme A → CoA + H+ + Linoleic acid (all cis C18:2) n-6  (cytosol)
   Rhea 40143, 40144; KEGG R08177; MetaNetX MNXR99136

14. Fatty acid  CoA ligase  tetradecenoate (FACOAL141), EC 6.2.1.3
   ATP + CoA + Tetradecenoate (n-C14:1) → AMP + Diphosphate + Tetradecenoyl-CoA (n-C14:1CoA)  (cytosol)
   Genes: k141_114_18 or k141_129_13 or k141_15_150 or k141_32_16 or k141_32_46
   MetaNetX MNXR99148

15. Fatty acid CoA ligase  octadecenoate transport via vectoral Co A coupling (FACOAL181d11tpp)
   ATP [cytosol] + CoA [cytosol] + H+ [periplasm] + Vaccenic acid [periplasm] → AMP [cytosol] + H+ [cytosol] + Diphosphate [cytosol] + Vaccenyl coenzyme A [cytosol]
   Genes: k141_32_16 or k141_54_42

16. Palmitoyl Coenzyme A Hydrolase (HMR_0260)
   H2O + Vaccenyl coenzyme A → CoA + H+ + Vaccenic acid  (cytosol)

17. Fatty acid  CoA ligase  hexanoate (FACOAL60i)
   ATP + CoA + Hexanoate (n-C6:0) → AMP + Hexanoyl-CoA (n-C6:0CoA) + Diphosphate  (cytosol)
   Genes: k141_32_16

18. Fatty acid  CoA ligase  heptanoate transport via vectoral Co A coupling (FACOAL70t2pp)
   ATP [cytosol] + CoA [cytosol] + H+ [periplasm] + Heptanoate [periplasm] → AMP [cytosol] + H+ [cytosol] + Heptanoyl-COA [cytosol] + Diphosphate [cytosol]
   Genes: k141_32_16 or k141_54_42

19. Acyl CoA dehydrogenase  heptanoyl CoA (ACOAD10f)
   FAD + Heptanoyl-COA + 2 H+ ⇌ FADH2 + Hep 2 enoyl CoA  (cytosol)

20. 3 hydroxyacyl CoA dehydratase  3 hydroxyheptanoyl CoA (ECOAH14)
   H2O + Hep 2 enoyl CoA ⇌ 3 Hydroxyheptanoyl CoA  (cytosol)
   Genes: k141_33_59

21. 3 hydroxyacyl CoA dehydrogenase   3 oxoheptaryl CoA (HACD10i)
   3 Hydroxyheptanoyl CoA + NAD+ → 3 oxoheptanoyl CoA + H+ + NADH  (cytosol)
   Genes: k141_31_111

22. Acetyl CoA C acyltransferase  3 oxoheptaryl CoA (KAT10)
   3 oxoheptanoyl CoA + CoA → Acetyl-CoA + Pentanoyl-CoA  (cytosol)

23. Fatty acid synthase  n C80   lumped reaction (FAS80_L), EC 2.3.1.85
   Acetyl-CoA + 8 H+ + 3 Malonyl CoA + 6 NADPH → 3 CO2 + 4 CoA + 2 H2O + 6 NADP+ + Octanoate (n-C8:0)  (cytosol)
   Genes: k141_54_25
   MetaNetX MNXR99416

24. Fatty acid synthase  n C100 (FAS100), EC 2.3.1.85
   3 H+ + Malonyl CoA + 2 NADPH + Octanoate (n-C8:0) → CO2 + CoA + Decanoate (n-C10:0) + H2O + 2 NADP+  (cytosol)
   Genes: k141_54_25
   MetaNetX MNXR99382

25. Fatty acid synthase  n C120 (FAS120), EC 2.3.1.85
   Decanoate (n-C10:0) + 3 H+ + Malonyl CoA + 2 NADPH → CO2 + CoA + Dodecanoate (n-C12:0) + H2O + 2 NADP+  (cytosol)
   Genes: k141_54_25
   MetaNetX MNXR99386

26. Fatty acid synthase  n C140 (FAS140), EC 2.3.1.85
   Dodecanoate (n-C12:0) + 3 H+ + Malonyl CoA + 2 NADPH → CO2 + CoA + H2O + 2 NADP+ + Tetradecanoate (n-C14:0)  (cytosol)
   Genes: k141_54_25 or k141_73_59
   MetaNetX MNXR99390

27. Fatty acid synthase  n C160 (FAS160), EC 2.3.1.85
   3 H+ + Malonyl CoA + 2 NADPH + Tetradecanoate (n-C14:0) → CO2 + CoA + H2O + Hexadecanoate (n-C16:0) + 2 NADP+  (cytosol)
   Genes: k141_54_25
   MetaNetX MNXR99396

28. Fatty acid synthase  n C180 (FAS180), EC 2.3.1.85
   3 H+ + Hexadecanoate (n-C16:0) + Malonyl CoA + 2 NADPH → CO2 + CoA + H2O + 2 NADP+ + Octadecanoate (n-C18:0)  (cytosol)
   Genes: k141_54_25
   MetaNetX MNXR99402

29. Fatty acid synthase  n C181 (FAS181)
   4 H+ + Hexadecanoate (n-C16:0) + Malonyl CoA + 3 NADPH + O2 → CO2 + CoA + 3 H2O + 3 NADP+ + Octadecenoate (n-C18:1)  (cytosol)
   Genes: k141_54_25
   MetaNetX MNXR99406

30. Fatty acid synthase  n C161 (FAS161)
   4 H+ + Malonyl CoA + 3 NADPH + O2 + Tetradecanoate (n-C14:0) → CO2 + CoA + 3 H2O + Hexadecenoate (n-C16:1) + 3 NADP+  (cytosol)
   Genes: k141_54_25
   MetaNetX MNXR99400

31. Long-Chain-Fatty-Acid Coenzyme A Ligase (HMR_0188)
   ATP + CoA + Dodecanoate (n-C12:0) → AMP + Dodecanoyl-CoA (n-C12:0CoA) + Diphosphate  (cytosol)
   Genes: k141_114_18 or k141_129_13 or k141_15_150 or k141_32_16 or k141_32_46

32. Fatty acid CoA thioesterase  pentanoate (FACOAE50)
   H2O + Pentanoyl-CoA → CoA + H+ + Pentanoate  (cytosol)

33. Fatty acid  CoA ligase  pentanoate (FACOAL50i)
   ATP + CoA + Pentanoate → AMP + Diphosphate + Pentanoyl-CoA  (cytosol)
   Genes: k141_32_16

34. Fatty acid CoA thioesterase  heptanoate (FACOAE70)
   H2O + Heptanoyl-COA → CoA + H+ + Heptanoate  (cytosol)

35. Acyl-CoA synthetase (7:0) (FACOAL_70_c)
   ATP + CoA + Heptanoate → AMP + Heptanoyl-COA + Diphosphate  (cytosol)
   Genes: k141_15_150 or k141_32_16

36. Fatty acid  CoA ligase  Phenyl decanoate transport via vectoral Co A coupling (FACOALP100t2pp)
   ATP [cytosol] + CoA [cytosol] + H+ [periplasm] + 10 Phenyldecanoic acid [periplasm] → AMP [cytosol] + H+ [cytosol] + Phenyl Decanoyl CoA Phe C100CoA [cytosol] + Diphosphate [cytosol]
   Genes: k141_32_16 or k141_54_42

37. Acyl CoA dehydrogenase  Phenyldecanoyl CoA (ACOAD12f)
   FAD + Phenyl Decanoyl CoA Phe C100CoA + 2 H+ ⇌ FADH2 + Phenyl deca 2 enoyl CoA  (cytosol)
   Genes: k141_105_58

38. Fatty acid  CoA ligase  Phenyl pentanoate transport via vectoral Co A coupling (FACOALP50t2pp)
   ATP [cytosol] + CoA [cytosol] + H+ [periplasm] + 5 phenylvaleric acid [periplasm] → AMP [cytosol] + H+ [cytosol] + Diphosphate [cytosol] + Phenyl Pentanoyl CoA Phe C50CoA [cytosol]
   Genes: k141_32_16 or k141_54_42

39. Acyl CoA dehydrogenase  Phenylpentanoyl CoA (ACOAD17f)
   FAD + Phenyl Pentanoyl CoA Phe C50CoA + 2 H+ ⇌ FADH2 + Phenyl pent 2 enoyl CoA  (cytosol)
   Genes: k141_105_58

40. Fatty acid  CoA ligase  Phenyl hexanoate transport via vectoral Co A coupling (FACOALP60t2pp)
   ATP [cytosol] + CoA [cytosol] + H+ [periplasm] + 6 Phenylhexanoic acid [periplasm] → AMP [cytosol] + H+ [cytosol] + Phenyl Hexanoyl CoA Phe C160CoA [cytosol] + Diphosphate [cytosol]
   Genes: k141_32_16 or k141_54_42

41. Acyl CoA dehydrogenase  Phenylhexanoyl CoA (ACOAD16f)
   FAD + Phenyl Hexanoyl CoA Phe C160CoA + 2 H+ ⇌ FADH2 + Phenyl hexa 2 enoyl CoA  (cytosol)
   Genes: k141_105_58

42. Fatty acid  CoA ligase  Phenyl heptanoate transport via vectoral Co A coupling (FACOALP70t2pp)
   ATP [cytosol] + CoA [cytosol] + H+ [periplasm] + 7 Phenylheptanoic acid [periplasm] → AMP [cytosol] + H+ [cytosol] + Phenyl Heptanoyl CoA Phe C70CoA [cytosol] + Diphosphate [cytosol]
   Genes: k141_32_16 or k141_54_42

43. Acyl CoA dehydrogenase  Phenylheptanoyl CoA (ACOAD15f)
   FAD + Phenyl Heptanoyl CoA Phe C70CoA + 2 H+ ⇌ FADH2 + Phenyl hepta 2 enoyl CoA  (cytosol)
   Genes: k141_105_58

44. Fatty acid  CoA ligase  Phenyl octanoate transport via vectoral Co A coupling (FACOALP80t2pp)
   ATP [cytosol] + CoA [cytosol] + H+ [periplasm] + 8 Phenyloctanoic acid [periplasm] → AMP [cytosol] + H+ [cytosol] + Phenyl Octanoyl CoA Phe C80CoA [cytosol] + Diphosphate [cytosol]
   Genes: k141_32_16 or k141_54_42

45. Acyl CoA dehydrogenase  Phenyloctanoyl CoA (ACOAD14f)
   FAD + Phenyl Octanoyl CoA Phe C80CoA + 2 H+ ⇌ FADH2 + Phenyl octa 2 enoyl CoA  (cytosol)
   Genes: k141_105_58

46. Fatty acid  CoA ligase  Phenyl nonanoate transport via vectoral Co A coupling (FACOALP90t2pp)
   ATP [cytosol] + CoA [cytosol] + H+ [periplasm] + 9 Phenylnonanoic acid [periplasm] → AMP [cytosol] + H+ [cytosol] + Phenyl nonanoyl CoA Phe C90CoA [cytosol] + Diphosphate [cytosol]
   Genes: k141_32_16 or k141_54_42

47. Acyl CoA dehydrogenase  Phenylnonanoyl CoA (ACOAD13f)
   FAD + Phenyl nonanoyl CoA Phe C90CoA + 2 H+ ⇌ FADH2 + Phenyl nona 2 enoyl CoA  (cytosol)
   Genes: k141_105_58

48. 3 hydroxyacyl CoA dehydrogenase  3 oxo  11Z  octadecenyl CoA (HACD20i)
   3 hydroxy 11Z octadecenyl CoA + NAD+ → 3 oxo 11Z octadecenyl CoA + H+ + NADH  (cytosol)
   Genes: k141_31_111

49. Acetyl CoA C acyltransferase  cis hexadec 9 enoyl CoA (KAT20)
   3 oxo 11Z octadecenyl CoA + CoA → Acetyl-CoA + Hexadecenoyl-CoA (n-C16:1CoA)  (cytosol)

50. 3 hydroxyacyl CoA dehydrogenase  3 oxo  7Z  tetradecenyl CoA (HACD22i)
   S 3 hydroxy 7Z tetradecenyl CoA + NAD+ → 3 oxo 7Z tetradecenyl CoA + H+ + NADH  (cytosol)
   Genes: k141_31_111

51. 3 hydroxyacyl CoA dehydrogenase  3 oxo  5Z  dodedecenyl CoA (HACD23i)
   S 3 hydroxy 5Z dodedecenyl CoA + NAD+ → 3 oxo 5Z dodedecenyl CoA + H+ + NADH  (cytosol)
   Genes: k141_31_111

52. 3 hydroxyacyl CoA dehydrogenase  3 oxo  5Z  tetradecenyl CoA (HACD26i)
   3-hydroxy-(5Z)-dodecenoyl-CoA + NAD+ → 3 oxo 5Z tetradecenyl CoA + H+ + NADH  (cytosol)
   Genes: k141_31_111

53. 3 hydroxyacyl CoA dehydrogenase  3 oxo  5Z 8Z  tetradec dienyl CoA (HACD31i)
   S 3 hydroxy 5Z 8Z tetradecedienyl CoA + NAD+ → 3 oxo 5Z 8Z tetradec dienyl CoA + H+ + NADH  (cytosol)
   Genes: k141_31_111

54. 3 hydroxyacyl CoA dehydrogenase  3 oxo  6Z  dodedecenyl CoA (HACD32i)
   S 3 hydroxy 6Z dodedecenyl CoA + NAD+ → 3 oxo 6Z dodedecenyl CoA + H+ + NADH  (cytosol)
   Genes: k141_31_111

55. 3 hydroxyacyl CoA dehydrogenase  3 oxo  4Z  decenyl CoA (HACD33i)
   3 Hydroxy 4Z decenoyl CoA + NAD+ → 3 oxo 4Z decenoyl CoA + H+ + NADH  (cytosol)
   Genes: k141_31_111

56. Malonyl-CoA Decarboxylase cytoplasmic (MCD), EC 4.1.1.9
   H+ + Malonyl CoA → Acetyl-CoA + CO2  (cytosol)
   Genes: k141_12_75 and k141_52_35
   Rhea 18781, 18782; KEGG R00233; MetaNetX MNXR101412

57. Fatty acid CoA thioesterase  nonanoate (FACOAE90)
   H2O + Nonanoyl CoA → CoA + H+ + Nonanoate  (cytosol)

58. Fatty acid  CoA ligase  nonanoic acid (FACOAL90i)
   ATP + CoA + Nonanoate → AMP + Nonanoyl CoA + Diphosphate  (cytosol)
   Genes: k141_32_16